One subsystem of Path2Models BMID000000140780, a genome-scale metabolic model of Corynebacterium pseudotuberculosis (strain FRC41): 2 reactions and 1 gene.
The model assigns no subsystems; reactions are grouped by the KEGG pathway of their KEGG reaction, so a group may be only a fragment of its pathway. Arrows are two-way because the pipeline did not curate directions.

1. retinol:NAD+ oxidoreductase, EC 1.1.1.1, 1.1.1.105
   H(+) + NADH(2-) + retinal ⇌ all-trans-retinol + NAD(+)  (intracellular)
   Genes: cpfrc_01892

2. retinol: NADP+ oxidoreductase, EC 1.1.1.-, 1.1.1.105, 1.1.1.300
   H(+) + retinal + NADPH ⇌ all-trans-retinol + NADP(+)  (intracellular)
   Genes: cpfrc_01892

Subsystem: Retinol metabolism